AGORA2 Enterococcus faecalis 62: Fatty acid oxidation
Organism: Enterococcus faecalis 62
3 reactions and 5 genes.

1. Acetyl Coenzyme A Carboxylase, EC 6.4.1.2
   Acetyl-CoA + ATP + Bicarbonate → ADP + H+ + Malonyl-CoA + phosphate  (cytosol)
   Genes: EF62_RS02030

2. Malonyl Coenzyme A-Acp Transacylase, EC 2.3.1.85
   acyl carrier protein + Malonyl-CoA ⇌ CoA + Malonyl-[acyl-carrier protein]  (cytosol)
   Genes: EF62_RS15320

3. Acetyl Coenzyme A Acp Transacylase, EC 2.3.1.38
   acyl carrier protein + Acetyl-CoA ⇌ Acetyl-ACP + CoA  (cytosol)
   Genes: (EF62_RS15310 or EF62_RS03505) and EF62_RS15335